Path2Models BMID000000141707: Pantothenate and CoA biosynthesis
Organism: Psychrobacter arcticus (strain DSM 17307 / 273-4)
19 reactions and 27 genes.
The model assigns no subsystems; reactions are grouped by the KEGG pathway of their KEGG reaction, so a group may be only a fragment of its pathway. Arrows are two-way because the pipeline did not curate directions.

reaction | equation | compartment | EC | gene rule | PMID
MNXR392_i: pyruvate:pyruvate acetaldehydetransferase (decarboxylating) | H(+) + 2 pyruvate <=> CO(2) + 2-acetyllactate | intracellular | 2.2.1.6, 4.1.3.18 | Psyc_0527 or Psyc_0528 or MetaCyc_GI3A_544_MONOMER or MetaCyc_GI3A_545_MONOMER | -
MNXR3145_i: 2,3-Dihydroxy-3-methylbutanoate:NADP+ oxidoreductase (isomerizing) | H(+) + 2-acetyllactate + NADPH <=> NADP(+) + 2,3-dihydroxy-3-methylbutanoate | intracellular | 1.1.1.86 | Psyc_0529 or MetaCyc_GI3A_546_MONOMER | -
MNXR1535_i: 2,3-Dihydroxy-3-methylbutanoate hydro-lyase | 2,3-dihydroxy-3-methylbutanoate <=> H2O + 3-methyl-2-oxobutanoate | intracellular | 4.2.1.9 | Psyc_1304 or MetaCyc_GI3A_1336_MONOMER | -
MNXR32586_i: L-Valine:2-oxoglutarate aminotransferase | 3-methyl-2-oxobutanoate + L-glutamate <=> L-valine zwitterion + 2-oxoglutarate | intracellular | 2.6.1.42, 2.6.1.6 | Psyc_1216 or Psyc_0717 or Psyc_2118 or MetaCyc_GI3A_1248_MONOMER | -
MNXR3626_i: 5,10-Methylenetetrahydrofolate:3-methyl-2-oxobutanoate hydroxymethyltransferase | (6R)-5,10-methylenetetrahydrofolate + H2O + 3-methyl-2-oxobutanoate <=> (6S)-5,6,7,8-tetrahydrofolate + 2-dehydropantoate | intracellular | 2.1.2.11 | Psyc_0116 or MetaCyc_GI3A_118_MONOMER | -
MNXR1788_i: (R)-Pantoate:NADP+ 2-oxidoreductase | H(+) + NADPH + 2-dehydropantoate <=> NADP(+) + (R)-pantoate | intracellular | 1.1.1.169 | - | -
MNXR4088_i: (R)-Pantoate:beta-alanine ligase (AMP-forming) | H(+) + diphosphate(3-) + AMP + (R)-pantothenate <=> beta-alanine zwitterion + ATP + (R)-pantoate | intracellular | 6.3.2.1 | Psyc_0117 or MetaCyc_GI3A_119_MONOMER | -
MNXR855_i: L-aspartate 1-carboxy-lyase (beta-alanine-forming) | H(+) + L-aspartate(1-) <=> CO(2) + beta-alanine zwitterion | intracellular | 4.1.1.11, 4.1.1.15 | Psyc_0169 or MetaCyc_GI3A_173_MONOMER | -
MNXR6078_i: Pantothenate amidohydrolase | H2O + (R)-pantothenate <=> beta-alanine zwitterion + (R)-pantoate | intracellular | 3.5.1.22 | Psyc_0117 | -
MNXR4382_i: N-[(R)-4'-Phosphopantothenoyl]-L-cysteine carboxy-lyase | H(+) + N-[(R)-4-phosphonatopantothenoyl]-L-cysteinate <=> CO(2) + D-pantetheine 4'-phosphate | intracellular | 4.1.1.36 | Psyc_1833 or MetaCyc_GI3A_1877_MONOMER | -
MNXR5843_i: ATP:pantothenate 4'-phosphotransferase | H(+) + D-pantetheine 4'-phosphate + ADP <=> pantetheine + ATP | intracellular | 2.7.1.33, 2.7.1.34 | Psyc_0314 | -
MNXR4514_i: ATP:pantetheine-4'-phosphate adenylyltransferase | H(+) + ATP + D-pantetheine 4'-phosphate <=> diphosphate(3-) + 3'-dephospho-CoA(2-) | intracellular | 2.7.7.3 | Psyc_0326 or MetaCyc_GI3A_335_MONOMER | -
MNXR1772_i: ATP:dephospho-CoA 3'-phosphotransferase | H(+) + CoA + ADP <=> ATP + 3'-dephospho-CoA(2-) | intracellular | 2.7.1.24 | Psyc_0061 or MetaCyc_GI3A_61_MONOMER | -
MNXR1773_i: Dephospho-CoA nucleotidohydrolase | H2O + 3'-dephospho-CoA(2-) <=> 2 H(+) + AMP + D-pantetheine 4'-phosphate | intracellular | 3.6.1.9 | Psyc_0326 | -
MNXR4401_i: (R)-4'-Phosphopantothenate:L-cysteine ligase | H(+) + diphosphate(3-) + AMP + N-[(R)-4-phosphonatopantothenoyl]-L-cysteinate <=> ATP + (R)-4'-phosphopantothenate + L-cysteine zwitterion | intracellular | 6.3.2.5 | Psyc_1833 | -
MNXR4400_i: (R)-4'-Phosphopantothenate:L-cysteine ligase | (R)-4'-phosphopantothenate + L-cysteine zwitterion + CTP(3-) <=> H(+) + diphosphate(3-) + CMP + N-[(R)-4-phosphonatopantothenoyl]-L-cysteinate | intracellular | 6.3.2.5 | Psyc_1833 or MetaCyc_GI3A_1877_MONOMER | -
MNXR15661_i: ATP:pantothenate 4'-phosphotransferase | H(+) + N-[(R)-4-phosphonatopantothenoyl]-L-cysteinate + ADP <=> ATP + N-[(R)-pantothenoyl]-L-cysteinate | intracellular | 2.7.1.33 | Psyc_0314 | -
MNXR4362_i: ATP:pantothenate 4'-phosphotransferase | H(+) + (R)-4'-phosphopantothenate + ADP <=> ATP + (R)-pantothenate | intracellular | 2.7.1.33 | Psyc_0314 or MetaCyc_GI3A_323_MONOMER | -
MNXR35618_i: CoA:apo-[acyl-carrier-protein] pantetheinephosphotransferase | CoA + apo-[acyl-carrier protein] <=> adenosine 3',5'-bisphosphate + holo-[acyl-carrier protein] | intracellular | 2.7.8.-, 2.7.8.7 | Psyc_0907 | -